Butanoate metabolism in Limosilactobacillus reuteri
Subsystem of Lreu_refined (Lactobacillus_reuteri_MM41A_GEM), a genome-scale metabolic model of Limosilactobacillus reuteri. It holds 3 reactions and 1 gene.
The model file names no subsystems; reactions are grouped by the subsystem or pathway that their identifiers have in BiGG, VMH, KEGG or MetaCyc, so a group may be only a fragment of its pathway.

1. (R,R)-butanediol dehydrogenase, EC 1.1.1.4
   (R,R)-2,3-Butanediol + NAD+ <=> R Acetoin + H+ + NADH  (cytosol)
   Genes: MBLCLPDI_01601

2. Acetoin dehydrogenase, EC 1.1.1.303
   R Acetoin + NAD+ <=> Diacetyl + H+ + NADH  (cytosol)
   Genes: MBLCLPDI_01601

3. HCO3 equilibration reaction, EC 4.2.1.1
   CO2 + H2O <=> H+ + Bicarbonate  (cytosol)